A KEGG organism pathway
Organism: Brucella sp. JSBI001 (Prokaryotes > Bacteria > Alphaproteobacteria > Brucella)
Projected from a reference pathway through KEGG orthologs, so not all of it need apply to this organism.
Only part of this genome's gene assignments is listed here.

Reactions
- Palmitoyl-CoA => Hexadecanoic acid. Palmitoyl-CoA + H2O <=> CoA + Hexadecanoic acid (R01274, EC 3.1.2.20). Catalysed by acyl-CoA thioesterase II: tesB (LJ361_21855).

The pathway described above: Biosynthesis of unsaturated fatty acids - Brucella sp. JSBI001
KEGG pathway bruc01040
Class: Metabolism > Lipid metabolism
